# Biotin metabolism - Sphingobacterium sp. B29
KEGG pathway sphn00780
Organism: Sphingobacterium sp. B29 (Prokaryotes > Bacteria > Bacteroidota > Sphingobacterium)
The steps and any description are KEGG's general ones. This genome's genes are matched to them by orthology.
Class: Metabolism > Metabolism of cofactors and vitamins

Biotin biosynthesis, pimeloyl-ACP/CoA => biotin (module M00123, complete in this genome)
Step 1: Pimeloyl-[acyl-carrier protein] => 8-Amino-7-oxononanoate. Pimeloyl-[acyl-carrier protein] + L-Alanine <=> 8-Amino-7-oxononanoate + Acyl-carrier protein + CO2 (R10124, EC 2.3.1.47). Catalysed by 8-amino-7-oxononanoate synthase: BV902_00835, BV902_23945, BV902_24820.
Step 2: New starting compound: Pimeloyl-CoA => 8-Amino-7-oxononanoate. Pimeloyl-CoA + L-Alanine <=> 8-Amino-7-oxononanoate + CoA + CO2 (R03210, EC 2.3.1.47). Catalysed by 8-amino-7-oxononanoate synthase: BV902_00835, BV902_23945, BV902_24820.
Step 3: 8-Amino-7-oxononanoate => 7,8-Diaminononanoate. S-Adenosyl-L-methionine + 8-Amino-7-oxononanoate <=> S-Adenosyl-4-methylthio-2-oxobutanoate + 7,8-Diaminononanoate (R03231, EC 2.6.1.62). Catalysed by adenosylmethionine---8-amino-7-oxononanoate aminotransferase: BV902_23940.
Step 4: 7,8-Diaminononanoate => Dethiobiotin. ATP + 7,8-Diaminononanoate + CO2 <=> ADP + Orthophosphate + Dethiobiotin (R03182, EC 6.3.3.3). Catalysed by dethiobiotin synthetase: BV902_23960.
Step 5: Dethiobiotin => Biotin. Dethiobiotin + Sulfur donor + 2 S-Adenosyl-L-methionine + 2 e- + 2 H+ <=> Biotin + 2 L-Methionine + 2 5'-Deoxyadenosine (R01078, EC 2.8.1.6). Catalysed by biotin synthase: BV902_23935.

Pimeloyl-ACP biosynthesis, BioC-BioH pathway, malonyl-ACP => pimeloyl-ACP (module M00572, partly present)
Step 1: Malonyl-[acyl-carrier protein] => Malonyl-[acp] methyl ester. Reaction R09543. No gene is listed for this step.
Step 2: Malonyl-[acp] methyl ester => 3-Ketoglutaryl-[acp] methyl ester. Malonyl-[acp] methyl ester + Malonyl-[acyl-carrier protein] <=> 3-Ketoglutaryl-[acp] methyl ester + CO2 + Acyl-carrier protein (R10115, EC 2.3.1.179, 2.3.1.41). Catalysed by 3-oxoacyl-[acyl-carrier-protein] synthase I: BV902_11035, BV902_11685; 3-oxoacyl-[acyl-carrier-protein] synthase II: BV902_03860, BV902_10410.
Step 3: 3-Ketoglutaryl-[acp] methyl ester => 3-Hydroxyglutaryl-[acp] methyl ester. 3-Ketoglutaryl-[acp] methyl ester + NADPH + H+ <=> 3-Hydroxyglutaryl-[acp] methyl ester + NADP+ (R10116, EC 1.1.1.100). Catalysed by 3-oxoacyl-[acyl-carrier protein] reductase: BV902_10850, BV902_11040, BV902_24020.
Step 4: 3-Hydroxyglutaryl-[acp] methyl ester => Enoylglutaryl-[acp] methyl ester. 3-Hydroxyglutaryl-[acp] methyl ester <=> Enoylglutaryl-[acp] methyl ester + H2O (R10117, EC 4.2.1.59). Catalysed by 3-hydroxyacyl-[acyl-carrier-protein] dehydratase: BV902_10970, BV902_11680.
Step 5: Enoylglutaryl-[acp] methyl ester => Glutaryl-[acp] methyl ester. Reaction R10118. No gene is listed for this step.
Step 6: Glutaryl-[acp] methyl ester => 3-Ketopimeloyl-[acp] methyl ester. Glutaryl-[acp] methyl ester + Malonyl-[acyl-carrier protein] <=> 3-Ketopimeloyl-[acp] methyl ester + CO2 + Acyl-carrier protein (R10119, EC 2.3.1.179, 2.3.1.41). Catalysed by 3-oxoacyl-[acyl-carrier-protein] synthase I: BV902_11035, BV902_11685; 3-oxoacyl-[acyl-carrier-protein] synthase II: BV902_03860, BV902_10410.
Step 7: 3-Ketopimeloyl-[acp] methyl ester => 3-Hydroxypimeloyl-[acp] methyl ester. 3-Ketopimeloyl-[acp] methyl ester + NADPH + H+ <=> 3-Hydroxypimeloyl-[acp] methyl ester + NADP+ (R10120, EC 1.1.1.100). Catalysed by 3-oxoacyl-[acyl-carrier protein] reductase: BV902_10850, BV902_11040, BV902_24020.
Step 8: 3-Hydroxypimeloyl-[acp] methyl ester => Enoylpimeloyl-[acp] methyl ester. 3-Hydroxypimeloyl-[acp] methyl ester <=> Enoylpimeloyl-[acp] methyl ester + H2O (R10121, EC 4.2.1.59). Catalysed by 3-hydroxyacyl-[acyl-carrier-protein] dehydratase: BV902_10970, BV902_11680.
Step 9: Enoylpimeloyl-[acp] methyl ester => Pimeloyl-[acyl-carrier protein] methyl ester. Reaction R10122. No gene is listed for this step.
Step 10: Pimeloyl-[acyl-carrier protein] methyl ester => Pimeloyl-[acyl-carrier protein]. Pimeloyl-[acyl-carrier protein] methyl ester + H2O <=> Pimeloyl-[acyl-carrier protein] + Methanol (R09725, EC 3.1.1.85). Catalysed by pimeloyl-[acyl-carrier protein] methyl ester esterase: BV902_23950.

Further reactions
8-Amino-7-(carboxyamino)nonanoate => Dethiobiotin. 8-Amino-7-(carboxyamino)nonanoate + ATP <=> Dethiobiotin + ADP + Orthophosphate (R12934, EC 6.3.3.3). Catalysed by dethiobiotin synthetase: BV902_23960.
Biotin => Biotinyl-5'-AMP. ATP + Biotin <=> Diphosphate + Biotinyl-5'-AMP (R01074, EC 6.3.4.15). Catalysed by BirA family transcriptional regulator, biotin operon repressor / biotin---[acetyl-CoA-carboxylase] ligase: BV902_00115.
Biotinyl-5'-AMP => Holo-[carboxylase]. Biotinyl-5'-AMP + Apo-[carboxylase] <=> AMP + Holo-[carboxylase] (R05145, EC 6.3.4.15). Catalysed by BirA family transcriptional regulator, biotin operon repressor / biotin---[acetyl-CoA-carboxylase] ligase: BV902_00115.

Modules complete in this genome
Biotin biosynthesis, pimeloyl-ACP/CoA => biotin (M00123)
